Organism: Homo sapiens
Category: Metabolic

Description:
A triglyceride (TG, triacylglycerol, TAG, or triacylglyceride) is an ester derived from glycerol and three fatty acids. Triglycerides are the main constituents of body fat in humans and other animals, as well as vegetable fat. They are also present in the blood to enable the bidirectional transference of adipose fat and blood glucose from the liver, and are a major component of human skin oils. (Wikipedia) De novo biosynthesis of triglycerides is also known as the phosphatidic acid pathway, and it is mainly associated with the liver and adipose tissue. All membrane-localized enzymes are coloured dark green in the image. First, dihydroxyacetone phosphate (or glycerone phosphate) from glycolysis is used by the cytosolic enzyme glycerol-3-phosphate dehydrogenase [NAD(+)] to synthesize sn-glycerol 3-phosphate. Second, the mitochondrial outer membrane enzyme glycerol-3-phosphate acyltransferase esterifies an acyl-group to the sn-1 position of sn-glycerol 3-phosphate to form 1-acyl-sn-glycerol 3-phosphate (lysophosphatidic acid or LPA). The next three steps are localized to the endoplasmic reticulum membrane. The enzyme 1-acyl-sn-glycerol-3-phosphate acyltransferase converts LPA into phosphatidic acid (1,2-diacyl-sn-glycerol 3-phosphate) by esterifying an acyl-group to the sn-2 position of the glycerol backbone. Next, magnesium-dependent phosphatidate phosphatase catalyzes the conversion of phosphatidic acid into diacylglycerol. Last, the enzyme diacylglycerol O-acyltransferase synthesizes triacylglycerol from diacylglycerol and a fatty acyl-CoA.

Steps:
1. NADH + Dihydroxyacetone phosphate + Hydrogen Ion => NAD + Glycerol 3-phosphate; catalyst: Glycerol-3-phosphate dehydrogenase [NAD(+)], cytoplasmic (GPD1)
2. Isotetracosanoyl-CoA + Glycerol 3-phosphate => Coenzyme A + LPA(i-24:0/0:0); catalyst: Glycerol-3-phosphate acyltransferase 1, mitochondrial (GPAM)
3. Isohexadecanoyl-CoA + LPA(i-24:0/0:0) => Coenzyme A + PA(i-24:0/i-16:0); catalyst: 1-acyl-sn-glycerol-3-phosphate acyltransferase alpha (AGPAT1)
4. Water + PA(i-24:0/i-16:0) => DG(i-24:0/i-16:0/0:0) + Phosphate; catalyst: Phosphatidate phosphatase LPIN1 (LPIN1)
5. DG(i-24:0/i-16:0/0:0) + Isotetradecanoyl-CoA => Coenzyme A + TG(i-24:0/i-16:0/i-14:0); catalyst: Diacylglycerol O-acyltransferase 1 (DGAT1)

Linked pathways:
Glycolysis via Dihydroxyacetone phosphate

Proteins:
Glycerol-3-phosphate acyltransferase 1, mitochondrial (GPAM, Q9HCL2); Glycerol-3-phosphate dehydrogenase [NAD(+)], cytoplasmic (GPD1, P21695); 1-acyl-sn-glycerol-3-phosphate acyltransferase alpha (AGPAT1, Q99943); Diacylglycerol O-acyltransferase 1 (DGAT1, O75907); Phosphatidate phosphatase LPIN1 (LPIN1, Q14693)

Metabolites:
Coenzyme A; DG(i-24:0/i-16:0/0:0); Dihydroxyacetone phosphate; Glycerol 3-phosphate; Hydrogen Ion; Isohexadecanoyl-CoA; Isotetracosanoyl-CoA; Isotetradecanoyl-CoA; LPA(i-24:0/0:0); NAD; NADH; PA(i-24:0/i-16:0); Phosphate; TG(i-24:0/i-16:0/i-14:0); Water

References:
PMID 18238778, PMID 21873652, PMID 16214399, PMID 8944226, PMID 24549054, PMID 7772607, PMID 14702039, PMID 17974005

Pathway: De Novo Triacylglycerol Biosynthesis TG(i-24:0/i-16:0/i-14:0) (SMP0043109, PW044013)